Path2Models BMID000000142302: Reactions with no subsystem
Organism: Mycoplasma cynos (strain C142)
4 reactions and 4 genes.

reaction | equation | compartment | EC | gene rule | PMID
MNXR4132_i: pyruvate:NAD+ 2-oxidoreductase (CoA-acetylating) | CoA + pyruvate + NAD(+) <-> NADH(2-) + CO(2) + acetyl-CoA(4-) | intracellular | 1.2.1.-, 1.2.1.51, 1.2.4.1, 1.8.1.4, 2.3.1.12 | lpdA [MCYN_0508] or MCYN_RS02335 [MCYN_0509] or MCYN_RS02340 [MCYN_0510] or pdhA [MCYN_0511] | -
MNXR595_i: 2-Oxoglutarate dehydrogenase complex | CoA + 2-oxoglutarate + NAD(+) <-> NADH(2-) + CO(2) + succinyl-CoA(5-) | intracellular | 1.2.1.52, 1.2.4.2, 1.8.1.4, 2.3.1.61 | lpdA [MCYN_0508] | -
MNXR48458_i: 2-oxoglutarate:[dihydrolipoyllysine-residue succinyltransferase]-lipoyllysine 2-oxidoreductase (decarboxylating, acceptor-succinylating) | 2 H(+) + 2-oxoglutarate + Enzyme N6-(lipoyl)lysine <-> CO(2) + [Dihydrolipoyllysine-residue succinyltransferase] S-succinyldihydrolipoyllysine | intracellular | 1.2.4.2 | lpdA [MCYN_0508] | -
BIOMASS_REACTION | glycine + L-tyrosine zwitterion + L-aspartate(1-) + L-lysinium(1+) + L-threonine zwitterion + L-isoleucine zwitterion + L-leucine zwitterion + L-valine zwitterion + L-argininium(1+) + L-asparagine zwitterion + glutamate(1-) + L-glutamine zwitterion + L-proline + L-histidine zwitterion + L-alanine zwitterion + L-serine + L-cysteine zwitterion + L-methionine zwitterion + L-phenylalanine + L-tryptophan zwitterion + AMP + GMP(3-) + CMP + UMP(2-) + dAMP + dGMP(2-) + dCMP(2-) + dTMP + glycogen + ATP -> ADP + phosphate + biomass | biomass | - | - | -